EMBL GEMs Emergencia timonensis SN18: Pyruvate metabolism
Organism: Emergencia timonensis SN18
8 reactions and 13 genes.
The model file names no subsystems; reactions are grouped by the subsystem or pathway that their identifiers have in BiGG, VMH, KEGG or MetaCyc, so a group may be only a fragment of its pathway.

reaction | equation | compartment | EC | gene rule | PMID
Acetate kinase | Acetate + ATP <-> Acetyl phosphate + ADP | cytosol | 2.7.2.15 | BN6539_RS19380 [WP_067542091_1] | -
Phosphotransacetylase | Acetyl-CoA + Phosphate <-> Acetyl phosphate + CoA | cytosol | 2.3.1.8 | BN6539_RS05960 [WP_067535125_1] | -
D-lactate dehydrogenase | D-Lactate + NAD+ <-> H+ + NADH + Pyruvate | cytosol | 1.1.1.28 | BN6539_RS20485 [WP_067542631_1] | -
Pyruvate formate lyase | CoA + Pyruvate -> Acetyl-CoA + Formate | cytosol | 2.3.1.54 | pflB [WP_067532271_1] or (pflA [WP_067532269_1] and pflB [WP_067532271_1]) or (BN6539_RS03550 [WP_067533992_1] and WP_082907479.1) or (BN6539_RS06375 [WP_067535338_1] and BN6539_RS06505 [WP_067535421_1]) | -
Succinyl-CoA:acetate CoA transferase | Acetate + Succinyl-CoA <-> Acetyl-CoA + Succinate | cytosol | 2.8.3.18 | BN6539_RS17100 [WP_067541231_1] | -
Oxaloacetate decarboxylase | H+ + Oxaloacetate -> CO2 + Pyruvate | cytosol | 4.1.1.3 | BN6539_RS02350 [WP_067533332_1] | -
Alcohol dehydrogenase  reverse rxn  acetaldehyde   ethanol | Acetaldehyde + H+ + NADH -> Ethanol + NAD+ | cytosol | 1.1.1.71 | BN6539_RS07395 [WP_067535972_1] | -
Alcohol dehydrogenase (ethanol) | Ethanol + NAD+ <-> Acetaldehyde + H+ + NADH | cytosol | 1.1.1.71 | BN6539_RS07395 [WP_067535972_1] or BN6539_RS17010 [WP_067541200_1] | -

Genes: BN6539_RS19380, BN6539_RS07395, BN6539_RS17010, BN6539_RS20485, BN6539_RS02350, pflB, pflA, BN6539_RS03550, WP_082907479.1, BN6539_RS06375, BN6539_RS06505, BN6539_RS05960, BN6539_RS17100